Glycolysis / Gluconeogenesis in Rhodococcus fascians D188
Subsystem of EMBL GEMs Rhodococcus fascians D188, a genome-scale metabolic model of Rhodococcus fascians D188. It holds 22 reactions and 33 genes.
The model file names no subsystems; reactions are grouped by the subsystem or pathway that their identifiers have in BiGG, VMH, KEGG or MetaCyc, so a group may be only a fragment of its pathway.

1. Alcohol dehydrogenase (ethanol, NADP), EC 1.1.1.1, 1.1.1.184, 1.1.1.2
   Ethanol + Nicotinamide adenine dinucleotide phosphate <-> Acetaldehyde + H+ + Nicotinamide adenine dinucleotide phosphate - reduced  (cytosol)
   Genes: J2S65_RS00090 or WP_032382951.1

2. Enolase, EC 4.2.1.11
   D-Glycerate 2-phosphate <-> H2O + Phosphoenolpyruvate  (cytosol)
   Genes: eno

3. Pyruvate kinase, EC 2.7.1.40
   ADP + H+ + Phosphoenolpyruvate -> ATP + Pyruvate  (cytosol)
   Genes: pyk

4. L-lactate dehydrogenase, EC 1.1.1.27
   L-Lactate + Nicotinamide adenine dinucleotide <-> H+ + Nicotinamide adenine dinucleotide - reduced + Pyruvate  (cytosol)
   Genes: WP_032383539.1

5. Pyruvate dehydrogenase, EC 2.3.1.12
   Coenzyme A + Nicotinamide adenine dinucleotide + Pyruvate -> Acetyl-CoA + CO2 + Nicotinamide adenine dinucleotide - reduced  (cytosol)
   Genes: aceE and lpdA and WP_032382803.1

6. Phosphoenolpyruvate synthase, EC 2.7.9.2
   ATP + H2O + Pyruvate -> AMP + 2 H+ + Phosphoenolpyruvate + Phosphate  (cytosol)
   Genes: WP_032381492.1

7. Fructose-bisphosphate aldolase, EC 4.1.2.13
   D-Fructose 1,6-bisphosphate <-> Dihydroxyacetone phosphate + Glyceraldehyde 3-phosphate  (cytosol)
   Genes: fbaA

8. Triose-phosphate isomerase, EC 5.3.1.1
   Dihydroxyacetone phosphate <-> Glyceraldehyde 3-phosphate  (cytosol)
   Genes: tpiA

9. Fructose 6-phosphate aldolase, EC 4.1.2
   D-Fructose 6-phosphate <-> Dihydroxyacetone + Glyceraldehyde 3-phosphate  (cytosol)

10. Glyceraldehyde-3-phosphate dehydrogenase, EC 1.2.1.59
   Glyceraldehyde 3-phosphate + Nicotinamide adenine dinucleotide + Phosphate <-> 3-Phospho-D-glyceroyl phosphate + H+ + Nicotinamide adenine dinucleotide - reduced  (cytosol)
   Genes: WP_032382072.1

11. Phosphoglycerate kinase, EC 2.7.2.3
   3-Phospho-D-glycerate + ATP <-> 3-Phospho-D-glyceroyl phosphate + ADP  (cytosol)
   Genes: WP_032382071.1

12. Fructose-bisphosphatase, EC 3.1.3.11
   D-Fructose 1,6-bisphosphate + H2O -> D-Fructose 6-phosphate + Phosphate  (cytosol)
   Genes: glpX or WP_032383463.1

13. Glucose-6-phosphate isomerase, EC 5.3.1.9
   D-Glucose 6-phosphate <-> D-Fructose 6-phosphate  (cytosol)
   Genes: WP_032381719.1

14. Glycine-cleavage complex, EC 1.8.1.4
   Nicotinamide adenine dinucleotide + Dihydrolipolprotein -> H+ + Nicotinamide adenine dinucleotide - reduced + Lipoylprotein  (cytosol)
   Genes: WP_032381477.1 or WP_052055156.1 or (J2S65_RS14430 and WP_032381714.1)

15. Hexokinase (D-glucose:ATP), EC 2.7.1.2
   ATP + D-Glucose -> ADP + D-Glucose 6-phosphate + H+  (cytosol)
   Genes: J2S65_RS19540 or WP_032383203.1

16. PEPCK re, EC 4.1.1.32
   GTP + Oxaloacetate -> CO2 + GDP + Phosphoenolpyruvate  (cytosol)
   Genes: WP_027495371.1

17. Phosphoglycerate mutase, EC 5.4.2.12
   D-Glycerate 2-phosphate <-> 3-Phospho-D-glycerate  (cytosol)
   Genes: J2S65_RS24955 or WP_027498363.1 or WP_032369198.1 or WP_032384036.1 or WP_052054866.1

18. 1,4-alpha-glucan branching enzyme (glycogen -> bglycogen), EC 2.4.1.18
   Glycogen -> Branching glycogen  (cytosol)
   Genes: WP_032382865.1

19. Glycogen debranching enzyme (bglycogen -> glycogen), EC 2.4.1.18
   Branching glycogen -> Glycogen  (cytosol)
   Genes: WP_052055045.1

20. Glycogen phosphorylase
   Glycogen + Phosphate -> D-Glucose 1-phosphate  (cytosol)
   Genes: WP_032382669.1 or WP_032382865.1

21. Glucose-1-phosphate adenylyltransferase, EC 2.7.7.27
   ATP + D-Glucose 1-phosphate + H+ -> ADPglucose + Diphosphate  (cytosol)
   Genes: WP_032383845.1

22. Glycogen synthase (ADPGlc), EC 2.4.1.21
   ADPglucose -> ADP + Glycogen + H+  (cytosol)
   Genes: WP_052054616.1